One subsystem of Fusobacterium nucleatum subsp nucleatum ATCC 25586 (Bhagyasri20/ScRNA_seq), a genome-scale metabolic model of Fusobacterium nucleatum: 4 reactions and 5 genes.
The model file names no subsystems; reactions are grouped by the subsystem or pathway that their identifiers have in BiGG, VMH, KEGG or MetaCyc, so a group may be only a fragment of its pathway.

1. Methionine Adenosyltransferase, EC 2.5.1.6
   ATP-energy + H2O + L-methionine -> S-Adenosyl-L-methionine + phosphate + Diphosphate  (cytosol)
   Genes: 68766.4.peg.1541

2. Cystathionine b-lyase, EC 4.4.1.8
   L-cystathionine + H2O -> L-homocysteine + Ammonium + Pyruvate  (cytosol)
   Genes: 469604.7.231.peg or 469604.7.654.peg

3. Cystathionine Beta-Synthase, EC 4.2.1.22
   L-homocysteine + L-serine -> L-cystathionine + H2O  (cytosol)
   Genes: 469604.7.521_5.peg or 469604.7.685_5.peg

4. Cystathionine G-Lyase, EC 4.4.1.1
   L-cystathionine + H2O -> 2-Oxobutanoate + L-cysteine + Ammonium + H+  (cytosol)

Subsystem: Methionine Metabolism